One subsystem of AGORA2 Staphylococcus aureus subsp aureus 21172, a genome-scale metabolic model of Staphylococcus aureus subsp aureus 21172, version 2.01: 8 reactions and 9 genes.

1. L-alanine dehydrogenase, EC 1.4.1.1
   L-alanine + H2O + NAD+ → H+ + NADH + Ammonium + Pyruvate  (cytosol)
   Genes: 904723.3.575.peg or 904723.3.845.peg

2. Alanine Racemase, EC 5.1.1.1
   L-alanine ⇌ D-alanine  (cytosol)
   Genes: 904723.3.286.peg

3. D-alanine--D-alanine ligase (EC 6.3.2.4)
   2 D-alanine + ATP → ADP + D-Alanyl-D-alanine + H+ + phosphate  (cytosol)

4. Argininosuccinate Lyase, EC 4.3.2.1
   N(omega)-(L-Arginino)succinate ⇌ L-arginine + Fumarate  (cytosol)
   Genes: 904723.3.117_26.peg or 904723.3.1796_25.peg

5. Argininosuccinate Synthase, EC 6.3.4.5
   L-aspartate + ATP + L-citrulline → AMP + N(omega)-(L-Arginino)succinate + H+ + Diphosphate  (cytosol)
   Genes: 904723.3.116_23.peg

6. Asparagine Synthase (Glutamine-Hydrolysing), EC 6.3.5.4
   L-aspartate + ATP + L-glutamine + H2O → AMP + L-asparagine + L-glutamate + H+ + Diphosphate  (cytosol)

7. L-Asparagine Amidohydrolase / Cyanoamino Acid Metabolism / Nitrogen Metabolism Ec:3.5.1.1 Ec:3.5.1.38
   L-asparagine + H2O → L-aspartate + Ammonium  (cytosol)
   Genes: 904723.3.613_15.peg

8. Aspartate Transaminase, EC 2.6.1.1
   2-Oxoglutarate + L-aspartate ⇌ L-glutamate + Oxaloacetate  (cytosol)
   Genes: 904723.3.1482.peg or 904723.3.1825.peg

Subsystem: Alanine and aspartate metabolism